A KEGG organism pathway
Organism: Aurantimicrobium photophilum (Prokaryotes > Bacteria > Actinomycetota > Aurantimicrobium) (part 2 of 5)
Derived from the reference map by orthology, which does not show that the pathway is active here.

Reaction sequence 17:
2. D-4'-Phosphopantothenate <=> (R)-4'-Phosphopantothenoyl-L-cysteine. CTP + D-4'-Phosphopantothenate + L-Cysteine <=> CMP + Diphosphate + (R)-4'-Phosphopantothenoyl-L-cysteine (R04231, EC 6.3.2.5). Catalysed by phosphopantothenoylcysteine decarboxylase / phosphopantothenate---cysteine ligase: AURMO_00814.
3. (R)-4'-Phosphopantothenoyl-L-cysteine <=> Pantetheine 4'-phosphate. (R)-4'-Phosphopantothenoyl-L-cysteine <=> Pantetheine 4'-phosphate + CO2 (R03269, EC 4.1.1.36). Catalysed by phosphopantothenoylcysteine decarboxylase / phosphopantothenate---cysteine ligase: AURMO_00814.
4. Pantetheine 4'-phosphate <=> Dephospho-CoA. ATP + Pantetheine 4'-phosphate <=> Diphosphate + Dephospho-CoA (R03035, EC 2.7.7.3). Catalysed by pantetheine-phosphate adenylyltransferase: AURMO_00586.
5. Dephospho-CoA <=> CoA. ATP + Dephospho-CoA <=> ADP + CoA (R00130, EC 2.7.1.24). Catalysed by dephospho-CoA kinase: AURMO_00839.

Reaction sequence 18 (genes listed for only part of it):
1. Oxaloacetate + Propanoyl-CoA <=> 2-Methylcitrate. Reaction R00931. No gene is listed for this step.
2. 2-Methylcitrate <=> 2-Methyl-trans-aconitate. Reaction R11263. No gene is listed for this step.
3. 2-Methyl-trans-aconitate <=> (Z)-But-2-ene-1,2,3-tricarboxylate. Reaction R11264. No gene is listed for this step.
  Alternative to steps 2-3: 2-Methylcitrate <=> (Z)-But-2-ene-1,2,3-tricarboxylate. 2-Methylcitrate <=> (Z)-But-2-ene-1,2,3-tricarboxylate + H2O (R04424, EC 4.2.1.79). Catalysed by 2-methylcitrate dehydratase: AURMO_00995.
4. (Z)-But-2-ene-1,2,3-tricarboxylate <=> (2S,3R)-3-Hydroxybutane-1,2,3-tricarboxylate. Reaction R04425. No gene is listed for this step.
5. (2S,3R)-3-Hydroxybutane-1,2,3-tricarboxylate <=> Succinate. (2S,3R)-3-Hydroxybutane-1,2,3-tricarboxylate <=> Pyruvate + Succinate (R00409, EC 4.1.3.30). Catalysed by methylisocitrate lyase: AURMO_00994.
6. Succinate <=> Fumarate. Reaction R02164 (AURMO_00355, AURMO_00354, AURMO_00357, AURMO_00356), as in step 8 of reaction sequence 2.
7. Fumarate <=> (S)-Malate. Reaction R01082 (AURMO_01558, AURMO_01262), as in step 9 of reaction sequence 2.
8. (S)-Malate <=> Oxaloacetate. Reaction R00361 (AURMO_00302), as in step 10 of reaction sequence 2.

Reaction sequence 19:
1. IMP <=> N6-(1,2-Dicarboxyethyl)-AMP. GTP + IMP + L-Aspartate <=> GDP + Orthophosphate + N6-(1,2-Dicarboxyethyl)-AMP (R01135, EC 6.3.4.4). Catalysed by adenylosuccinate synthase: AURMO_01631.
2. N6-(1,2-Dicarboxyethyl)-AMP <=> AMP. N6-(1,2-Dicarboxyethyl)-AMP <=> Fumarate + AMP (R01083, EC 4.3.2.2). Catalysed by adenylosuccinate lyase: AURMO_00023.
3. AMP <=> ADP. ATP + AMP <=> 2 ADP (R00127, EC 2.7.4.3). Catalysed by adenylate kinase: AURMO_00208.
4. ADP <=> ATP. ATP + NDP <=> ADP + Nucleoside triphosphate (R00331, EC 2.7.4.6). Catalysed by nucleoside-diphosphate kinase: AURMO_00935.

Reaction sequence 20 (genes listed for only part of it):
1. L-Histidine <=> Urocanate. L-Histidine <=> Urocanate + Ammonia (R01168, EC 4.3.1.3). Catalysed by histidine ammonia-lyase: AURMO_00522.
2. Urocanate <=> 4-Imidazolone-5-propanoate. 4-Imidazolone-5-propanoate <=> Urocanate + H2O (R02914, EC 4.2.1.49). Catalysed by urocanate hydratase: AURMO_00521.
3. 4-Imidazolone-5-propanoate <=> N-Formimino-L-glutamate. 4-Imidazolone-5-propanoate + H2O <=> N-Formimino-L-glutamate (R02288, EC 3.5.2.7). Catalysed by imidazolonepropionase: AURMO_00520.
4. N-Formimino-L-glutamate <=> N-Formyl-L-glutamate. Reaction R02286. No gene is listed for this step.
5. N-Formyl-L-glutamate <=> L-Glutamate. Reaction R00525. No gene is listed for this step.
  Alternative to steps 4-5: N-Formimino-L-glutamate <=> L-Glutamate. N-Formimino-L-glutamate + H2O <=> L-Glutamate + Formamide (R02285, EC 3.5.3.8). Catalysed by formiminoglutamase: AURMO_00519.

Reaction sequence 21:
1. alpha-D-Glucose <=> alpha-D-Glucose 6-phosphate. Reaction R01786 (AURMO_00951), as in step 1 of reaction sequence 4. Alternatively: Reaction R02189 (AURMO_00732), as in step 1 of reaction sequence 4.
2. alpha-D-Glucose 6-phosphate <=> D-Glucose 1-phosphate. D-Glucose 1-phosphate <=> alpha-D-Glucose 6-phosphate (R00959, EC 5.4.2.2). Catalysed by phosphoglucomutase: AURMO_00084.
3. D-Glucose 1-phosphate <=> UDP-glucose. UTP + D-Glucose 1-phosphate <=> Diphosphate + UDP-glucose (R00289, EC 2.7.7.9). Catalysed by UTP--glucose-1-phosphate uridylyltransferase: AURMO_01614.

Reaction sequence 22:
1. Glycine + Lipoylprotein <=> [Protein]-S8-aminomethyldihydrolipoyllysine + CO2 (R03425, EC 1.4.4.2). Catalysed by glycine cleavage system P protein (glycine dehydrogenase): AURMO_01219.
2. [Protein]-S8-aminomethyldihydrolipoyllysine + Tetrahydrofolate <=> Dihydrolipoylprotein + 5,10-Methylenetetrahydrofolate + Ammonia (R04125, EC 2.1.2.10). Catalysed by glycine cleavage system T protein (aminomethyltransferase): AURMO_01221.
3. Dihydrolipoylprotein <=> Lipoylprotein. Dihydrolipoylprotein + NAD+ <=> Lipoylprotein + NADH + H+ (R03815, EC 1.8.1.4). Catalysed by dihydrolipoyl dehydrogenase: AURMO_00747.
4. From the substrate of step 2: Glycine + Tetrahydrofolate <=> Ammonia + 5,10-Methylenetetrahydrofolate. Glycine + Tetrahydrofolate + NAD+ <=> 5,10-Methylenetetrahydrofolate + Ammonia + CO2 + NADH + H+ (R01221, EC 1.4.1.27). Catalysed by glycine cleavage system P protein (glycine dehydrogenase): AURMO_01219; dihydrolipoyl dehydrogenase: AURMO_00747; glycine cleavage system T protein (aminomethyltransferase): AURMO_01221; glycine cleavage system H protein: AURMO_01220.

Reaction sequence 23:
1. 3-Methyl-2-oxobutanoic acid + Acetyl-CoA <=> alpha-Isopropylmalate. alpha-Isopropylmalate + CoA <=> Acetyl-CoA + 3-Methyl-2-oxobutanoic acid + H2O (R01213, EC 2.3.3.13). Catalysed by 2-isopropylmalate synthase: AURMO_00896.
2. alpha-Isopropylmalate => (2R,3S)-3-Isopropylmalate. alpha-Isopropylmalate <=> 2-Isopropylmaleate + H2O (R03968, EC 4.2.1.33). Catalysed by 3-isopropylmalate/(R)-2-methylmalate dehydratase large subunit: AURMO_00576; 3-isopropylmalate/(R)-2-methylmalate dehydratase small subunit: AURMO_00577. Then: (2R,3S)-3-Isopropylmalate <=> 2-Isopropylmaleate + H2O (R04001, EC 4.2.1.33). Catalysed by 3-isopropylmalate/(R)-2-methylmalate dehydratase large subunit: AURMO_00576; 3-isopropylmalate/(R)-2-methylmalate dehydratase small subunit: AURMO_00577.
3. (2R,3S)-3-Isopropylmalate <=> 4-Methyl-2-oxopentanoate. (2R,3S)-3-Isopropylmalate + NAD+ <=> (2S)-2-Isopropyl-3-oxosuccinate + NADH + H+ (R04426, EC 1.1.1.85). Catalysed by 3-isopropylmalate dehydrogenase: AURMO_00569. Then: 4-Methyl-2-oxopentanoate + CO2 <=> (2S)-2-Isopropyl-3-oxosuccinate (R01652). Non-enzymatic.

Reaction sequence 24:
1. D-Glucose 1-phosphate <=> dTDP-glucose. dTTP + D-Glucose 1-phosphate <=> Diphosphate + dTDP-glucose (R02328, EC 2.7.7.24). Catalysed by glucose-1-phosphate thymidylyltransferase: AURMO_00445.
2. dTDP-glucose <=> dTDP-4-oxo-6-deoxy-D-glucose. dTDP-glucose <=> dTDP-4-oxo-6-deoxy-D-glucose + H2O (R06513, EC 4.2.1.46). Catalysed by dTDP-glucose 4,6-dehydratase: AURMO_00421.
3. dTDP-4-oxo-6-deoxy-D-glucose <=> dTDP-4-dehydro-beta-L-rhamnose (R06514, EC 5.1.3.13). Catalysed by dTDP-4-dehydrorhamnose 3,5-epimerase/reductase: AURMO_00422.
4. dTDP-4-dehydro-beta-L-rhamnose <=> dTDP-L-rhamnose. dTDP-L-rhamnose + NADP+ <=> dTDP-4-dehydro-beta-L-rhamnose + NADPH + H+ (R02777, EC 1.1.1.133). Catalysed by dTDP-4-dehydrorhamnose 3,5-epimerase/reductase: AURMO_00422.

Reaction sequence 25:
1. Octanoyl-[acp] <=> [Lipoyl-carrier protein E2]-N6-octanoyl-L-lysine. Octanoyl-[acp] + Lipoyl-carrier protein E2 <=> [Lipoyl-carrier protein E2]-N6-octanoyl-L-lysine + Acyl-carrier protein (R12427, EC 2.3.1.181). Catalysed by lipoyl(octanoyl) transferase: AURMO_00744.
2. [Lipoyl-carrier protein E2]-N6-octanoyl-L-lysine <=> Enzyme N6-(dihydrolipoyl)lysine. [Lipoyl-carrier protein E2]-N6-octanoyl-L-lysine + [Fe-S] cluster scaffold protein carrying a [4Fe-4S]2+ cluster + 2 S-Adenosyl-L-methionine + 2 Reduced [2Fe-2S] ferredoxin + 8 H+ <=> Enzyme N6-(dihydrolipoyl)lysine + [Fe-S] cluster scaffold protein + 2 Hydrogen sulfide + 4 Fe2+ + 2 L-Methionine + 2 5'-Deoxyadenosine + 2 Oxidized [2Fe-2S] ferredoxin (R12423, EC 2.8.1.8). Catalysed by lipoyl synthase: AURMO_00743.
3. From the substrate of step 1: Octanoyl-[acp] <=> [Glycine cleavage system H]-N6-octanoyl-L-lysine. Octanoyl-[acp] + Glycine cleavage system H <=> [Glycine cleavage system H]-N6-octanoyl-L-lysine + Acyl-carrier protein (R12428, EC 2.3.1.181). Catalysed by lipoyl(octanoyl) transferase: AURMO_00744.
4. [Glycine cleavage system H]-N6-octanoyl-L-lysine <=> Dihydrolipoylprotein. [Glycine cleavage system H]-N6-octanoyl-L-lysine + [Fe-S] cluster scaffold protein carrying a [4Fe-4S]2+ cluster + 2 S-Adenosyl-L-methionine + 2 Reduced [2Fe-2S] ferredoxin + 8 H+ <=> Dihydrolipoylprotein + [Fe-S] cluster scaffold protein + 2 Hydrogen sulfide + 4 Fe2+ + 2 L-Methionine + 2 5'-Deoxyadenosine + 2 Oxidized [2Fe-2S] ferredoxin (R12424, EC 2.8.1.8). Catalysed by lipoyl synthase: AURMO_00743.

Reaction sequence 26:
1. 3-Phospho-D-glycerate <=> 3-Phosphonooxypyruvate. 3-Phospho-D-glycerate + NAD+ <=> 3-Phosphonooxypyruvate + NADH + H+ (R01513, EC 1.1.1.95). Catalysed by D-3-phosphoglycerate dehydrogenase / 2-oxoglutarate reductase: AURMO_00568.
2. 3-Phosphonooxypyruvate <=> O-Phospho-L-serine. O-Phospho-L-serine + 2-Oxoglutarate <=> 3-Phosphonooxypyruvate + L-Glutamate (R04173, EC 2.6.1.52). Catalysed by phosphoserine aminotransferase: AURMO_01419.
3. O-Phospho-L-serine <=> L-Serine. O-Phospho-L-serine + H2O <=> L-Serine + Orthophosphate (R00582, EC 3.1.3.3). Catalysed by phosphoserine phosphatase: AURMO_00892.

Reaction sequence 27:
1. Dimethylallyl diphosphate + Isopentenyl diphosphate <=> Geranyl diphosphate. Dimethylallyl diphosphate + Isopentenyl diphosphate <=> Diphosphate + Geranyl diphosphate (R01658, EC 2.5.1.1). Catalysed by geranylgeranyl diphosphate synthase, type I: AURMO_00638; geranylgeranyl diphosphate synthase, type II: AURMO_01715.
2. Geranyl diphosphate + Isopentenyl diphosphate <=> trans,trans-Farnesyl diphosphate. Geranyl diphosphate + Isopentenyl diphosphate <=> Diphosphate + trans,trans-Farnesyl diphosphate (R02003, EC 2.5.1.10). Catalysed by geranylgeranyl diphosphate synthase, type I: AURMO_00638; geranylgeranyl diphosphate synthase, type II: AURMO_01715.
3. trans,trans-Farnesyl diphosphate + Isopentenyl diphosphate <=> Geranylgeranyl diphosphate. trans,trans-Farnesyl diphosphate + Isopentenyl diphosphate <=> Diphosphate + Geranylgeranyl diphosphate (R02061, EC 2.5.1.29). Catalysed by geranylgeranyl diphosphate synthase, type I: AURMO_00638; geranylgeranyl diphosphate synthase, type II: AURMO_01715.

Reaction sequence 28:
1. L-Glutamate <=> L-Glutamyl 5-phosphate. ATP + L-Glutamate <=> ADP + L-Glutamyl 5-phosphate (R00239, EC 2.7.2.11). Catalysed by glutamate 5-kinase: AURMO_00928.
2. L-Glutamyl 5-phosphate <=> L-Glutamate 5-semialdehyde. L-Glutamate 5-semialdehyde + Orthophosphate + NADP+ <=> L-Glutamyl 5-phosphate + NADPH + H+ (R03313, EC 1.2.1.41). Catalysed by glutamate-5-semialdehyde dehydrogenase: AURMO_00927.
3. L-Glutamate 5-semialdehyde <=> (S)-1-Pyrroline-5-carboxylate. L-Glutamate 5-semialdehyde <=> (S)-1-Pyrroline-5-carboxylate + H2O (R03314). Non-enzymatic.
4. (S)-1-Pyrroline-5-carboxylate <=> L-Proline. L-Proline + NADP+ <=> (S)-1-Pyrroline-5-carboxylate + NADPH + H+ (R01251, EC 1.5.1.2). Catalysed by pyrroline-5-carboxylate reductase: AURMO_01669.

Reaction sequence 29:
1. Carbamoyl phosphate + L-Ornithine <=> L-Citrulline. Carbamoyl phosphate + L-Ornithine <=> Orthophosphate + L-Citrulline (R01398, EC 2.1.3.3). Catalysed by ornithine carbamoyltransferase: AURMO_01009.
2. L-Citrulline + L-Aspartate <=> N-(L-Arginino)succinate. ATP + L-Citrulline + L-Aspartate <=> AMP + Diphosphate + N-(L-Arginino)succinate (R01954, EC 6.3.4.5). Catalysed by argininosuccinate synthase: AURMO_01537.
3. N-(L-Arginino)succinate <=> L-Arginine + Fumarate. N-(L-Arginino)succinate <=> Fumarate + L-Arginine (R01086, EC 4.3.2.1). Catalysed by argininosuccinate lyase: AURMO_01008.

Reaction sequence 30:
1. D-Fructose 6-phosphate <=> D-Mannose 6-phosphate. D-Mannose 6-phosphate <=> D-Fructose 6-phosphate (R00772, EC 5.3.1.8). Catalysed by mannose-6-phosphate isomerase: AURMO_00377.
2. D-Mannose 6-phosphate <=> D-Mannose 1-phosphate (R01818, EC 5.4.2.8). Catalysed by phosphomannomutase: AURMO_00383, AURMO_01528.
3. D-Mannose 1-phosphate <=> GDP-mannose. GTP + D-Mannose 1-phosphate <=> Diphosphate + GDP-mannose (R00885, EC 2.7.7.13). Catalysed by mannose-1-phosphate guanylyltransferase: AURMO_00358.

Reaction sequence 31:
1. L-Serine <=> O-Acetyl-L-serine. L-Serine + Acetyl-CoA <=> O-Acetyl-L-serine + CoA (R00586, EC 2.3.1.30). Catalysed by serine O-acetyltransferase: AURMO_00463.
2. O-Acetyl-L-serine + Hydrogen sulfide <=> L-Cysteine. O-Acetyl-L-serine + Hydrogen sulfide <=> L-Cysteine + Acetate (R00897, EC 2.5.1.47). Catalysed by cysteine synthase: AURMO_00465.

Reaction sequence 32:
1. L-Proline <=> (S)-1-Pyrroline-5-carboxylate. L-Proline + Quinone <=> (S)-1-Pyrroline-5-carboxylate + Hydroquinone (R01253, EC 1.5.5.2). Catalysed by RHH-type transcriptional regulator, proline utilization regulon repressor / proline dehydrogenase / delta 1-pyrroline-5-carboxylate dehydrogenase: AURMO_01187.
2. (S)-1-Pyrroline-5-carboxylate <=> L-Glutamate 5-semialdehyde. L-Glutamate 5-semialdehyde <=> (S)-1-Pyrroline-5-carboxylate + H2O (R03314). Non-enzymatic.
3. L-Glutamate 5-semialdehyde <=> L-Glutamate. L-Glutamate 5-semialdehyde + NADP+ + H2O <=> L-Glutamate + NADPH + H+ (R13148, EC 1.2.1.88). Catalysed by RHH-type transcriptional regulator, proline utilization regulon repressor / proline dehydrogenase / delta 1-pyrroline-5-carboxylate dehydrogenase: AURMO_01187.

Reaction sequence 33 (genes listed for only part of it):
1. Palmitoyl-CoA <=> trans-Hexadec-2-enoyl-CoA. Palmitoyl-CoA + FAD <=> trans-Hexadec-2-enoyl-CoA + FADH2 (R01279, EC 1.3.3.6). Catalysed by acyl-CoA oxidase: AURMO_00094.
2. trans-Hexadec-2-enoyl-CoA <=> (S)-3-Hydroxyhexadecanoyl-CoA. Reaction R04738. No gene is listed for this step.
3. (S)-3-Hydroxyhexadecanoyl-CoA <=> 3-Oxopalmitoyl-CoA. Reaction R04737. No gene is listed for this step.
4. 3-Oxopalmitoyl-CoA <=> Tetradecanoyl-CoA + Acetyl-CoA. Tetradecanoyl-CoA + Acetyl-CoA <=> CoA + 3-Oxopalmitoyl-CoA (R03991, EC 2.3.1.16). Catalysed by acetyl-CoA acyltransferase: AURMO_00765.
5. Tetradecanoyl-CoA <=> trans-Tetradec-2-enoyl-CoA. Tetradecanoyl-CoA + FAD <=> trans-Tetradec-2-enoyl-CoA + FADH2 (R03990, EC 1.3.3.6). Catalysed by acyl-CoA oxidase: AURMO_00094.
6. trans-Tetradec-2-enoyl-CoA <=> (S)-3-Hydroxytetradecanoyl-CoA. Reaction R04740. No gene is listed for this step.
7. (S)-3-Hydroxytetradecanoyl-CoA <=> 3-Oxotetradecanoyl-CoA. Reaction R04739. No gene is listed for this step.
8. 3-Oxotetradecanoyl-CoA <=> Lauroyl-CoA + Acetyl-CoA. Lauroyl-CoA + Acetyl-CoA <=> CoA + 3-Oxotetradecanoyl-CoA (R03858, EC 2.3.1.16). Catalysed by acetyl-CoA acyltransferase: AURMO_00765.
9. Lauroyl-CoA <=> 2-trans-Dodecenoyl-CoA. Lauroyl-CoA + FAD <=> 2-trans-Dodecenoyl-CoA + FADH2 (R03857, EC 1.3.3.6). Catalysed by acyl-CoA oxidase: AURMO_00094.
10. 2-trans-Dodecenoyl-CoA <=> (S)-3-Hydroxydodecanoyl-CoA. Reaction R04170. No gene is listed for this step.
11. (S)-3-Hydroxydodecanoyl-CoA <=> 3-Oxododecanoyl-CoA. Reaction R04741. No gene is listed for this step.
12. 3-Oxododecanoyl-CoA <=> Decanoyl-CoA + Acetyl-CoA. Decanoyl-CoA + Acetyl-CoA <=> CoA + 3-Oxododecanoyl-CoA (R04742, EC 2.3.1.16). Catalysed by acetyl-CoA acyltransferase: AURMO_00765.
13. Decanoyl-CoA <=> trans-Dec-2-enoyl-CoA. Decanoyl-CoA + FAD <=> trans-Dec-2-enoyl-CoA + FADH2 (R04754, EC 1.3.3.6). Catalysed by acyl-CoA oxidase: AURMO_00094.
14. trans-Dec-2-enoyl-CoA <=> (S)-Hydroxydecanoyl-CoA. Reaction R04744. No gene is listed for this step.
15. (S)-Hydroxydecanoyl-CoA <=> 3-Oxodecanoyl-CoA. Reaction R04743. No gene is listed for this step.
16. 3-Oxodecanoyl-CoA <=> Octanoyl-CoA + Acetyl-CoA. Octanoyl-CoA + Acetyl-CoA <=> CoA + 3-Oxodecanoyl-CoA (R03778, EC 2.3.1.16). Catalysed by acetyl-CoA acyltransferase: AURMO_00765.
17. Octanoyl-CoA <=> trans-Oct-2-enoyl-CoA. Octanoyl-CoA + FAD <=> trans-Oct-2-enoyl-CoA + FADH2 (R03777, EC 1.3.3.6). Catalysed by acyl-CoA oxidase: AURMO_00094.
18. trans-Oct-2-enoyl-CoA <=> (S)-3-Hydroxyoctanoyl-CoA. Reaction R04746. No gene is listed for this step.
19. (S)-3-Hydroxyoctanoyl-CoA <=> 3-Oxooctanoyl-CoA. Reaction R04745. No gene is listed for this step.
20. 3-Oxooctanoyl-CoA <=> Hexanoyl-CoA + Acetyl-CoA. Hexanoyl-CoA + Acetyl-CoA <=> CoA + 3-Oxooctanoyl-CoA (R04747, EC 2.3.1.16). Catalysed by acetyl-CoA acyltransferase: AURMO_00765.
21. Hexanoyl-CoA <=> trans-Hex-2-enoyl-CoA. Hexanoyl-CoA + FAD <=> trans-Hex-2-enoyl-CoA + FADH2 (R04751, EC 1.3.3.6). Catalysed by acyl-CoA oxidase: AURMO_00094.
22. trans-Hex-2-enoyl-CoA <=> (S)-Hydroxyhexanoyl-CoA. Reaction R04749. No gene is listed for this step.
23. (S)-Hydroxyhexanoyl-CoA <=> 3-Oxohexanoyl-CoA. Reaction R04748. No gene is listed for this step.
24. 3-Oxohexanoyl-CoA <=> Butanoyl-CoA + Acetyl-CoA. Acetyl-CoA + Butanoyl-CoA <=> CoA + 3-Oxohexanoyl-CoA (R01177, EC 2.3.1.16, 2.3.1.9). Catalysed by acetyl-CoA C-acetyltransferase: AURMO_00036; acetyl-CoA acyltransferase: AURMO_00765.
25. Butanoyl-CoA <=> Crotonoyl-CoA. Butanoyl-CoA + FAD <=> FADH2 + Crotonoyl-CoA (R01175, EC 1.3.3.6). Catalysed by acyl-CoA oxidase: AURMO_00094.
26. Crotonoyl-CoA <=> (S)-3-Hydroxybutanoyl-CoA. Reaction R03026. No gene is listed for this step.
27. (S)-3-Hydroxybutanoyl-CoA <=> Acetoacetyl-CoA. Reaction R01975. No gene is listed for this step.
28. Acetoacetyl-CoA <=> Acetyl-CoA. 2 Acetyl-CoA <=> CoA + Acetoacetyl-CoA (R00238, EC 2.3.1.16, 2.3.1.9). Catalysed by acetyl-CoA C-acetyltransferase: AURMO_00036; acetyl-CoA acyltransferase: AURMO_00765.

Reaction sequence 34 (genes listed for only part of it):
1. GTP <=> Formamidopyrimidine nucleoside triphosphate. GTP + H2O <=> Formamidopyrimidine nucleoside triphosphate (R00428, EC 3.5.4.16). Catalysed by GTP cyclohydrolase IA: AURMO_00127.
2. Formamidopyrimidine nucleoside triphosphate <=> 2,5-Diaminopyrimidine nucleoside triphosphate. Formamidopyrimidine nucleoside triphosphate + H2O <=> 2,5-Diaminopyrimidine nucleoside triphosphate + Formate (R05046, EC 3.5.4.16). Catalysed by GTP cyclohydrolase IA: AURMO_00127.
3. 2,5-Diaminopyrimidine nucleoside triphosphate <=> 2,5-Diamino-6-(5'-triphosphoryl-3',4'-trihydroxy-2'-oxopentyl)-amino-4-oxopyrimidine (R05048, EC 3.5.4.16). Catalysed by GTP cyclohydrolase IA: AURMO_00127.
4. 2,5-Diamino-6-(5'-triphosphoryl-3',4'-trihydroxy-2'-oxopentyl)-amino-4-oxopyrimidine <=> 7,8-Dihydroneopterin 3'-triphosphate. 7,8-Dihydroneopterin 3'-triphosphate + H2O <=> 2,5-Diamino-6-(5'-triphosphoryl-3',4'-trihydroxy-2'-oxopentyl)-amino-4-oxopyrimidine (R04639, EC 3.5.4.16). Catalysed by GTP cyclohydrolase IA: AURMO_00127.
5. 7,8-Dihydroneopterin 3'-triphosphate <=> Dihydroneopterin phosphate. Reaction R04638. No gene is listed for this step.
6. Dihydroneopterin phosphate <=> 7,8-Dihydroneopterin. Reaction R04621. No gene is listed for this step.
7. 7,8-Dihydroneopterin <=> 6-(Hydroxymethyl)-7,8-dihydropterin. 7,8-Dihydroneopterin <=> Glycolaldehyde + 6-(Hydroxymethyl)-7,8-dihydropterin (R03504, EC 4.1.2.25). Catalysed by 7,8-dihydroneopterin aldolase/epimerase/oxygenase: AURMO_00129.
8. 6-(Hydroxymethyl)-7,8-dihydropterin <=> 6-Hydroxymethyl-7,8-dihydropterin diphosphate. ATP + 6-(Hydroxymethyl)-7,8-dihydropterin <=> AMP + 6-Hydroxymethyl-7,8-dihydropterin diphosphate (R03503, EC 2.7.6.3). Catalysed by 2-amino-4-hydroxy-6-hydroxymethyldihydropteridine diphosphokinase: AURMO_00130.
9. From the product of step 7: 6-(Hydroxymethyl)-7,8-dihydropterin <=> Dihydropteroate. 6-(Hydroxymethyl)-7,8-dihydropterin + 4-Aminobenzoate <=> Dihydropteroate + H2O (R03066, EC 2.5.1.15). Catalysed by dihydropteroate synthase: AURMO_00128.
10. From the product of step 8: 6-Hydroxymethyl-7,8-dihydropterin diphosphate <=> Dihydropteroate. 6-Hydroxymethyl-7,8-dihydropterin diphosphate + 4-Aminobenzoate <=> Diphosphate + Dihydropteroate (R03067, EC 2.5.1.15). Catalysed by dihydropteroate synthase: AURMO_00128.
11. Dihydropteroate <=> Dihydrofolate. ATP + Dihydropteroate + L-Glutamate <=> ADP + Orthophosphate + Dihydrofolate (R02237, EC 6.3.2.12, 6.3.2.17). Catalysed by dihydrofolate synthase / folylpolyglutamate synthase: AURMO_00937.
12. Dihydrofolate <=> Tetrahydrofolate. Reaction R00936 or R00939. No gene is listed for this step.

Reaction sequence 35 (genes listed for only part of it):
1. L-Aspartate <=> 4-Phospho-L-aspartate. Reaction R00480 (AURMO_00300), as in step 1 of reaction sequence 9.
2. 4-Phospho-L-aspartate <=> L-Aspartate 4-semialdehyde. Reaction R02291 (AURMO_00301), as in step 2 of reaction sequence 9.
3. L-Aspartate 4-semialdehyde <=> (2S,4S)-4-Hydroxy-2,3,4,5-tetrahydrodipicolinate. L-Aspartate 4-semialdehyde + Pyruvate <=> (2S,4S)-4-Hydroxy-2,3,4,5-tetrahydrodipicolinate + H2O (R10147, EC 4.3.3.7). Catalysed by 4-hydroxy-tetrahydrodipicolinate synthase: AURMO_00607.
4. (2S,4S)-4-Hydroxy-2,3,4,5-tetrahydrodipicolinate <=> 2,3,4,5-Tetrahydrodipicolinate. 2,3,4,5-Tetrahydrodipicolinate + NAD+ + H2O <=> (2S,4S)-4-Hydroxy-2,3,4,5-tetrahydrodipicolinate + NADH + H+ (R04198, EC 1.17.1.8). Catalysed by 4-hydroxy-tetrahydrodipicolinate reductase: AURMO_01113. Alternatively: 2,3,4,5-Tetrahydrodipicolinate + NADP+ + H2O <=> (2S,4S)-4-Hydroxy-2,3,4,5-tetrahydrodipicolinate + NADPH + H+ (R04199, EC 1.17.1.8). Catalysed by 4-hydroxy-tetrahydrodipicolinate reductase: AURMO_01113.
5. 2,3,4,5-Tetrahydrodipicolinate <=> N-Succinyl-2-L-amino-6-oxoheptanedioate. Succinyl-CoA + 2,3,4,5-Tetrahydrodipicolinate + H2O <=> CoA + N-Succinyl-2-L-amino-6-oxoheptanedioate (R04365, EC 2.3.1.117). Catalysed by 2,3,4,5-tetrahydropyridine-2,6-dicarboxylate N-succinyltransferase: AURMO_01202.
6. N-Succinyl-2-L-amino-6-oxoheptanedioate <=> N-Succinyl-LL-2,6-diaminoheptanedioate. Reaction R04475. No gene is listed for this step.
7. N-Succinyl-LL-2,6-diaminoheptanedioate <=> LL-2,6-Diaminoheptanedioate. N-Succinyl-LL-2,6-diaminoheptanedioate + H2O <=> Succinate + LL-2,6-Diaminoheptanedioate (R02734, EC 3.5.1.18). Catalysed by succinyl-diaminopimelate desuccinylase: AURMO_01201.
8. LL-2,6-Diaminoheptanedioate <=> meso-2,6-Diaminoheptanedioate (R02735, EC 5.1.1.7). Catalysed by diaminopimelate epimerase: AURMO_00624.
9. meso-2,6-Diaminoheptanedioate <=> L-Lysine. meso-2,6-Diaminoheptanedioate <=> L-Lysine + CO2 (R00451, EC 4.1.1.20). Catalysed by diaminopimelate decarboxylase: AURMO_00453.

Reaction sequence 36 (genes listed for only part of it):
1. L-Glutamate <=> L-Glutamyl-tRNA(Glu). tRNA(Glu) + L-Glutamate + ATP <=> L-Glutamyl-tRNA(Glu) + Diphosphate + AMP (R05578, EC 6.1.1.17). Catalysed by glutamyl-tRNA synthetase: AURMO_00571.
2. L-Glutamyl-tRNA(Glu) <=> (S)-4-Amino-5-oxopentanoate. L-Glutamyl-tRNA(Glu) + NADPH + H+ <=> (S)-4-Amino-5-oxopentanoate + tRNA(Glu) + NADP+ (R04109, EC 1.2.1.70). Catalysed by glutamyl-tRNA reductase: AURMO_00112.
3. (S)-4-Amino-5-oxopentanoate <=> 5-Aminolevulinate. 5-Aminolevulinate <=> (S)-4-Amino-5-oxopentanoate (R02272, EC 5.4.3.8). Catalysed by glutamate-1-semialdehyde 2,1-aminomutase: AURMO_00108.
4. 5-Aminolevulinate <=> Porphobilinogen. 2 5-Aminolevulinate <=> Porphobilinogen + 2 H2O (R00036, EC 4.2.1.24). Catalysed by porphobilinogen synthase: AURMO_00109.
5. Porphobilinogen <=> Hydroxymethylbilane. 4 Porphobilinogen + H2O <=> Hydroxymethylbilane + 4 Ammonia (R00084, EC 2.5.1.61). Catalysed by hydroxymethylbilane synthase: AURMO_00111.
6. Hydroxymethylbilane <=> Uroporphyrinogen III. Hydroxymethylbilane <=> Uroporphyrinogen III + H2O (R03165, EC 4.2.1.75). Catalysed by uroporphyrinogen-III synthase: AURMO_00110, AURMO_01735.
7. Uroporphyrinogen III <=> Coproporphyrinogen III. Uroporphyrinogen III <=> Coproporphyrinogen III + 4 CO2 (R03197, EC 4.1.1.37). Catalysed by uroporphyrinogen decarboxylase: AURMO_00113.
8. Coproporphyrinogen III <=> Protoporphyrinogen IX. Reaction R03220 or R06895. No gene is listed for this step.
9. Protoporphyrinogen IX <=> Protoporphyrin. Protoporphyrinogen IX + 3 Oxygen <=> Protoporphyrin + 3 Hydrogen peroxide (R03222, EC 1.3.3.4). Catalysed by protoporphyrinogen/coproporphyrinogen III oxidase: AURMO_00114.
10. Protoporphyrin <=> Heme. Protoporphyrin + Fe2+ <=> Heme + 2 H+ (R00310, EC 4.98.1.1). Catalysed by protoporphyrin/coproporphyrin ferrochelatase: AURMO_00116.

Reaction sequence 37 (genes listed for only part of it):
1. Acetyl-CoA <=> Pyruvate. Reaction R01196 or R10866. No gene is listed for this step.
2. Pyruvate <=> Phosphoenolpyruvate. ATP + Pyruvate + H2O <=> AMP + Phosphoenolpyruvate + Orthophosphate (R00199, EC 2.7.9.2). Catalysed by pyruvate, water dikinase: AURMO_01304, AURMO_01305.
3. Phosphoenolpyruvate <=> Oxaloacetate. Reaction R00345. No gene is listed for this step.
  Alternative to steps 2-3: Pyruvate <=> Oxaloacetate. ATP + Pyruvate + HCO3- <=> ADP + Orthophosphate + Oxaloacetate (R00344, EC 6.4.1.1). Catalysed by pyruvate carboxylase: AURMO_00955.
4. Oxaloacetate <=> (S)-Malate. Reaction R00342. No gene is listed for this step.
5. (S)-Malate <=> Fumarate. Reaction R01082 (AURMO_01558, AURMO_01262), as in step 9 of reaction sequence 2.
6. Fumarate <=> Succinate. Reaction R02164 (AURMO_00355, AURMO_00354, AURMO_00357, AURMO_00356), as in step 8 of reaction sequence 2.
7. Succinate <=> Succinyl-CoA. Reaction R00405 (AURMO_01515, AURMO_01516), as in step 7 of reaction sequence 2.
8. Succinyl-CoA <=> 2-Oxoglutarate. Reaction R01197. No gene is listed for this step.
9. 2-Oxoglutarate <=> Isocitrate. Reaction R00267 (AURMO_01577), as in step 3 of reaction sequence 2.
10. Isocitrate <=> cis-Aconitate. Reaction R01900 (AURMO_00762), as in step 2 of reaction sequence 2.
11. cis-Aconitate <=> Citrate. Reaction R01325 (AURMO_00762), as in step 2 of reaction sequence 2.
12. Citrate <=> (3S)-Citryl-CoA. Reaction R01322. No gene is listed for this step.
13. (3S)-Citryl-CoA <=> Oxaloacetate + Acetyl-CoA. Reaction R00354. No gene is listed for this step.

Reaction sequence 38 (genes listed for only part of it):
1. L-Glutamyl-tRNA(Glu) <=> (S)-4-Amino-5-oxopentanoate. Reaction R04109 (AURMO_00112), as in step 2 of reaction sequence 36.
2. (S)-4-Amino-5-oxopentanoate <=> 5-Aminolevulinate. Reaction R02272 (AURMO_00108), as in step 3 of reaction sequence 36.
3. 5-Aminolevulinate <=> Porphobilinogen. Reaction R00036 (AURMO_00109), as in step 4 of reaction sequence 36.
4. Porphobilinogen <=> Hydroxymethylbilane. Reaction R00084 (AURMO_00111), as in step 5 of reaction sequence 36.
5. Hydroxymethylbilane <=> Uroporphyrinogen III. Reaction R03165 (AURMO_00110, AURMO_01735), as in step 6 of reaction sequence 36.
6. Uroporphyrinogen III <=> Coproporphyrinogen III. Reaction R03197 (AURMO_00113), as in step 7 of reaction sequence 36.
7. Coproporphyrinogen III <=> Coproporphyrin III. Coproporphyrinogen III + 3 Oxygen <=> Coproporphyrin III + 3 Hydrogen peroxide (R04178, EC 1.3.3.15). Catalysed by protoporphyrinogen/coproporphyrinogen III oxidase: AURMO_00114.
8. Coproporphyrin III <=> Fe-coproporphyrin III. Fe-coproporphyrin III + 2 H+ <=> Coproporphyrin III + Fe2+ (R11329, EC 4.99.1.9). Catalysed by protoporphyrin/coproporphyrin ferrochelatase: AURMO_00116.
9. Fe-coproporphyrin III <=> Heme. Reaction R11522. No gene is listed for this step.

Reaction sequence 39 (genes listed for only part of it):
1. Chorismate <=> Isochorismate (R01717, EC 5.4.4.2). Catalysed by menaquinone-specific isochorismate synthase: AURMO_01648.
2. Isochorismate <=> 2-Succinyl-5-enolpyruvyl-6-hydroxy-3-cyclohexene-1-carboxylate. Isochorismate + 2-Oxoglutarate <=> 2-Succinyl-5-enolpyruvyl-6-hydroxy-3-cyclohexene-1-carboxylate + CO2 (R08165, EC 2.2.1.9). Catalysed by 2-succinyl-5-enolpyruvyl-6-hydroxy-3-cyclohexene-1-carboxylate synthase: AURMO_01649.
3. 2-Succinyl-5-enolpyruvyl-6-hydroxy-3-cyclohexene-1-carboxylate <=> (1R,6R)-6-Hydroxy-2-succinylcyclohexa-2,4-diene-1-carboxylate. Reaction R08166. No gene is listed for this step.
4. (1R,6R)-6-Hydroxy-2-succinylcyclohexa-2,4-diene-1-carboxylate <=> 2-Succinylbenzoate. 2-Succinylbenzoate + H2O <=> (1R,6R)-6-Hydroxy-2-succinylcyclohexa-2,4-diene-1-carboxylate (R04031, EC 4.2.1.113). Catalysed by o-succinylbenzoate synthase: AURMO_01655.
5. 2-Succinylbenzoate <=> 2-Succinylbenzoyl-CoA. ATP + 2-Succinylbenzoate + CoA <=> AMP + Diphosphate + 2-Succinylbenzoyl-CoA (R04030, EC 6.2.1.26). Catalysed by o-succinylbenzoate---CoA ligase: AURMO_01653.
6. 2-Succinylbenzoyl-CoA <=> 1,4-Dihydroxy-2-naphthoyl-CoA. 2-Succinylbenzoyl-CoA <=> 1,4-Dihydroxy-2-naphthoyl-CoA + H2O (R07263, EC 4.1.3.36). Catalysed by naphthoate synthase: AURMO_01654.
7. 1,4-Dihydroxy-2-naphthoyl-CoA <=> 1,4-Dihydroxy-2-naphthoate. Reaction R07262. No gene is listed for this step.
8. 1,4-Dihydroxy-2-naphthoate + all-trans-Polyprenyl diphosphate <=> Demethylmenaquinol. all-trans-Polyprenyl diphosphate + 1,4-Dihydroxy-2-naphthoate <=> Demethylmenaquinol + Diphosphate + CO2 (R10757, EC 2.5.1.74). Catalysed by 1,4-dihydroxy-2-naphthoate polyprenyltransferase: AURMO_01652.
9. Demethylmenaquinol <=> Menaquinol. Demethylmenaquinol + S-Adenosyl-L-methionine <=> Menaquinol + S-Adenosyl-L-homocysteine (R09736, EC 2.1.1.163). Catalysed by demethylmenaquinone methyltransferase / 2-methoxy-6-polyprenyl-1,4-benzoquinol methylase: AURMO_01647.

Reaction sequence 40 (genes listed for only part of it):
1. Phosphoenolpyruvate + D-Erythrose 4-phosphate <=> 2-Dehydro-3-deoxy-D-arabino-heptonate 7-phosphate. Phosphoenolpyruvate + D-Erythrose 4-phosphate + H2O <=> 2-Dehydro-3-deoxy-D-arabino-heptonate 7-phosphate + Orthophosphate (R01826, EC 2.5.1.54). Catalysed by 3-deoxy-7-phosphoheptulonate synthase: AURMO_00949.
2. 2-Dehydro-3-deoxy-D-arabino-heptonate 7-phosphate <=> 3-Dehydroquinate. 2-Dehydro-3-deoxy-D-arabino-heptonate 7-phosphate <=> 3-Dehydroquinate + Orthophosphate (R03083, EC 4.2.3.4). Catalysed by 3-dehydroquinate synthase: AURMO_00801.
3. 3-Dehydroquinate <=> 3-Dehydroshikimate. 3-Dehydroquinate <=> 3-Dehydroshikimate + H2O (R03084, EC 4.2.1.10). Catalysed by 3-dehydroquinate dehydratase II: AURMO_00802.
4. 3-Dehydroshikimate <=> Shikimate. Reaction R02413. No gene is listed for this step.
5. Shikimate <=> Shikimate 3-phosphate. ATP + Shikimate <=> ADP + Shikimate 3-phosphate (R02412, EC 2.7.1.71). Catalysed by shikimate kinase: AURMO_00800.
6. Shikimate 3-phosphate <=> 5-O-(1-Carboxyvinyl)-3-phosphoshikimate. Phosphoenolpyruvate + Shikimate 3-phosphate <=> Orthophosphate + 5-O-(1-Carboxyvinyl)-3-phosphoshikimate (R03460, EC 2.5.1.19). Catalysed by 3-phosphoshikimate 1-carboxyvinyltransferase: AURMO_00425.
7. 5-O-(1-Carboxyvinyl)-3-phosphoshikimate <=> Chorismate. 5-O-(1-Carboxyvinyl)-3-phosphoshikimate <=> Chorismate + Orthophosphate (R01714, EC 4.2.3.5). Catalysed by chorismate synthase: AURMO_00799.

Reaction sequence 41:
1. Chorismate <=> Anthranilate. Chorismate + Ammonia <=> Anthranilate + Pyruvate + H2O (R00985, EC 4.1.3.27). Catalysed by anthranilate synthase component I: AURMO_00824. Alternatively: Chorismate + L-Glutamine <=> Anthranilate + Pyruvate + L-Glutamate (R00986, EC 4.1.3.27). Catalysed by anthranilate synthase component I: AURMO_00824.
2. Anthranilate <=> N-(5-Phospho-D-ribosyl)anthranilate. N-(5-Phospho-D-ribosyl)anthranilate + Diphosphate <=> Anthranilate + 5-Phospho-alpha-D-ribose 1-diphosphate (R01073, EC 2.4.2.18). Catalysed by anthranilate phosphoribosyltransferase: AURMO_00853.
3. N-(5-Phospho-D-ribosyl)anthranilate <=> 1-(2-Carboxyphenylamino)-1-deoxy-D-ribulose 5-phosphate (R03509, EC 5.3.1.24). Catalysed by phosphoribosyl isomerase A: AURMO_01027.

The pathway described above: Metabolic pathways - Aurantimicrobium photophilum
KEGG pathway aum01100
